Reactions with no subsystem in Dorea sp D27
Subsystem of AGORA2 Dorea sp D27, a genome-scale metabolic model of Dorea sp D27, version 2.01. It holds 7 reactions and 10 genes.

1. ATP synthase (four protons for one ATP), EC 3.6.3.14
   ADP [cytosol] + 4 H+ [extracellular space] + phosphate [cytosol] <=> ATP [cytosol] + H2O [cytosol] + 3 H+ [cytosol]
   Genes: (HMPREF0980_RS07725 and HMPREF0980_RS07705 and HMPREF0980_RS07715 and HMPREF0980_RS07720 and HMPREF0980_RS07710) or HMPREF0980_RS07690 or HMPREF0980_RS07695

2. NADH dehydrogenase (ubiquinone-8 & 3.5 protons), EC 1.6.5.3
   4.5 H+ [cytosol] + NADH [cytosol] + Ubiquinone-8 [cytosol] => 3.5 H+ [extracellular space] + NAD+ [cytosol] + Ubiquinol-8 [cytosol]
   Genes: HMPREF0980_RS11005

3. nitrite Reductase (NADH), EC 1.7.1.15
   5 H+ + 3 NADH + Nitrite => 2 H2O + 3 NAD+ + Ammonium  (cytosol)
   Genes: HMPREF0980_RS16320

4. Nitrite reductase (NADP), EC 1.7.1.4
   5 H+ + 3 NADPH + Nitrite => 2 H2O + 3 NADP+ + Ammonium  (cytosol)
   Genes: HMPREF0980_RS16320

5. polyphosphate kinase
   ATP + Diphosphate => ADP + triphosphate(5-)  (cytosol)
   Genes: HMPREF0980_RS04295

6. polyphosphate kinase
   ATP + phosphate <=> ADP + Diphosphate  (cytosol)
   Genes: HMPREF0980_RS04295

7. bio1
   0.0071953 10-Formyltetrahydrofolate + 0.0071953 2-Demethylmenaquinone 8 + 0.0071953 5-Methyltetrahydrofolate + 0.0071953 acyl carrier protein + 0.0030956 Peptidoglycan polymer (n subunits) + 0.0071953 Adenosylcobalamin + 0.26756 L-alanine + 0.0071953 S-Adenosyl-L-methionine + 0.1934 L-arginine + 0.14833 L-asparagine + 0.14833 L-aspartate + 41.2914 ATP + 0.0071953 Biotin + 0.0071953 calcium(2+) + 0.0071953 Chloride + 0.025117 cardiolipin (tetraoctadecanoyl, n-C18:0) + 0.0071953 CoA + 0.0071953 Co2+ + 0.026124 CTP + 0.0071953 Cu2+ + 0.056954 L-cysteine + 0.013759 dATP + 0.013114 dCTP + 0.013114 dGTP + DNA replication + 0.013759 dTTP + 0.0071953 FAD + 0.0071953 Fe2+ + 0.0071953 Fe3+ + 0.0071953 FMN + 0.261 L-glutamine + 0.261 L-glutamate + 0.40933 Glycine + 0.0030956 glycerol teichoic acid (n=45), linked, unsubstituted + 0.0030956 glycerol teichoic acid (n=45), linked, D-ala substituted + 0.0030956 glycerol teichoic acid (n=45), linked, glucose substituted + 0.0071953 Reduced glutathione + 0.042403 GTP + 41.257 H+ + 0.081948 L-histidine + 0.27043 L-isoleucine + 0.0071953 potassium + 0.34746 L-leucine + 0.3237 L-lysine + 0.1135 L-methionine + 0.0071953 magnesium + 0.0071953 Mn2+ + 0.0071953 Menaquinone 8 + 0.0071953 NAD+ + 0.0071953 NADP+ + 0.025117 phosphatidylethanolamine (dioctadecanoyl, n-C18:0) + 0.025117 Phosphatidylglycerol (dioctadecanoyl, n-C18:0) + 0.17619 L-phenylalanine + 0.0071953 Protoheme + 0.16103 L-proline + Protein biosynthesis + 0.0071953 Putrescine + 0.0071953 Pyridoxal 5-phosphate + 0.0071953 Ubiquinone-8 + 0.0071953 Riboflavin + RNA transcription + 0.21675 L-serine + 0.0071953 Siroheme + 0.0071953 sulfate + 0.0071953 Spermidine + 0.0030956 Stearoyllipoteichoic acid (n=24), linked, unsubstituted + 0.0030956 Stearoyllipoteichoic acid (n=24), linked, N-acetyl-D-glucosamine + 0.0030956 Stearoyllipoteichoic acid (n=24), linked, D-alanine substituted + 0.0030956 Stearoyllipoteichoic acid (n=24), linked, glucose substituted + 0.0030956 minor teichoic acid (acetylgalactosamine glucose phosphate, n=30) + 0.0071953 5,6,7,8-Tetrahydrofolate + 0.0071953 Thiamine diphosphate + 0.18684 L-threonine + 0.054496 L-tryptophan + 0.11104 L-tyrosine + 0.0071953 UDP-N-acetyl-alpha-D-glucosamine(2-) + 0.0030956 Undecaprenyl diphosphate + 0.028225 UTP + 0.30772 L-valine + 0.0071953 Zinc => 0.012382 Peptidoglycan polymer (n-1 subunits) + 41.257 ADP + 0.0071953 apoprotein + Produced biomass + 0.0071953 Cobinamide + 0.0071953 5,6-Dimethylbenzimidazole + 45.354 H2O + 41.2498 phosphate + 0.18489 Diphosphate  (cytosol)